Butirosin and neomycin biosynthesis in Yersinia pestis bv. Antiqua (strain Angola)
Subsystem of Path2Models BMID000000141610, a genome-scale metabolic model of Yersinia pestis bv. Antiqua (strain Angola). It holds 3 reactions and 2 genes.
The model assigns no subsystems; reactions are grouped by the KEGG pathway of their KEGG reaction, so a group may be only a fragment of its pathway. Arrows are two-way because the pipeline did not curate directions.

1. ATP:D-glucose 6-phosphotransferase (MNXR2720_i), EC 2.7.1.1, 2.7.1.2
   H(+) + beta-D-glucose 6-phosphate(2-) + ADP ⇌ ATP + D-glucopyranose  (intracellular)
   Genes: YpAngola_A2728

2. FMNH2:NAD+ oxidoreductase (MNXR55427_i), EC 1.5.1.-, 1.5.1.29, 1.5.1.39, 1.5.1.41, 1.5.1.42
   2 H(+) + NADH(2-) + flavin mononucleotide ⇌ FMNH2 + NAD(+)  (intracellular)
   Genes: YpAngola_A1910

3. FMNH2:NADP+ oxidoreductase (MNXR55424_i), EC 1.5.1.-, 1.5.1.29, 1.5.1.38, 1.5.1.39
   2 H(+) + flavin mononucleotide + NADPH ⇌ FMNH2 + NADP(+)  (intracellular)
   Genes: YpAngola_A1910